# Cardiolipin Biosynthesis CL(8:0/14:0/22:0/a-25:0) (SMP0674422)

Organism: Rattus norvegicus
Category: Metabolite Pathway / Metabolic
Propagated by homology from SMP0230300

## Summary
Cardiolipin (CL) is an important component of the inner mitochondrial membrane where it constitutes about 20% of the total lipid composition. It is essential for the optimal function of numerous enzymes that are involved in mitochondrial energy metabolism (Wikipedia). Cardiolipin biosynthesis occurs mainly in the mitochondria, but there also exists an alternative synthesis route for CDP-diacylglycerol that takes place in the endoplasmic reticulum. This second route may supplement this pathway. All membrane-localized enzymes are coloured dark green in the image. First, dihydroxyacetone phosphate (or glycerone phosphate) from glycolysis is used by the cytosolic enzyme glycerol-3-phosphate dehydrogenase [NAD(+)] to synthesize sn-glycerol 3-phosphate. Second, the mitochondrial outer membrane enzyme glycerol-3-phosphate acyltransferase esterifies an acyl-group to the sn-1 position of sn-glycerol 3-phosphate to form 1-acyl-sn-glycerol 3-phosphate (lysophosphatidic acid or LPA). Third, the enzyme 1-acyl-sn-glycerol-3-phosphate acyltransferase converts LPA into phosphatidic acid (PA or 1,2-diacyl-sn-glycerol 3-phosphate) by esterifying an acyl-group to the sn-2 position of the glycerol backbone. PA is then transferred to the inner mitochondrial membrane to continue cardiolipin synthesis. Fourth, magnesium-dependent phosphatidate cytidylyltransferase catalyzes the conversion of PA into CDP-diacylglycerol. Fifth, CDP-diacylglycerol--glycerol-3-phosphate 3-phosphatidyltransferase synthesizes phosphatidylglycerophosphate (PGP). Sixth, phosphatidylglycerophosphatase and protein-tyrosine phosphatase dephosphorylates PGP to form phosphatidylglycerol (PG). Last, cardiolipin synthase catalyzes the synthesis of cardiolipin by transferring a phosphatidyl group from a second CDP-diacylglycerol to PG. It requires a divalent metal cation cofactor.

## References
PMID 15057822, PMID 22673903, PMID 15489334, PMID 15632090